One subsystem of 37734.92 (emmamglass/PATHGENN), a genome-scale metabolic model of Enterococcus casseliflavus: 8 reactions and 7 genes.
The model file names no subsystems; reactions are grouped by the subsystem or pathway that their identifiers have in BiGG, VMH, KEGG or MetaCyc, so a group may be only a fragment of its pathway.
Gene identifiers with a prefix, such as rhj:HZY79_12550, appear to be sequence matches in KEGG and can belong to other species.

reaction | equation | compartment | EC | gene rule | PMID
NAD-dependent threonine 4-phosphate dehydrogenase | 4-(Phosphonooxy)-threonine + NAD ⇌ 2-Amino-3-oxo-4-phosphonooxybutyrate + NADH + H+ | cytosol | 1.1.1.262 | rhj:HZY79_12550 | -
rxn05116 | H+ + 2-Amino-3-oxo-4-phosphonooxybutyrate → 3-Amino-2-oxopropyl phosphate + CO2 | cytosol | - | rhj:HZY79_12550 | -
2.7.1.35 (Plastidal) | Pyridoxol + ATP ⇌ Pyridoxine phosphate + ADP + H+ | cytosol | 2.7.1.-, 2.7.1.35 | ega:AL523_06385 or ega:AL523_09480 | -
2.7.1.35 (Plastidal) | PM + ATP ⇌ Pyridoxamine phosphate + ADP + H+ | cytosol | 2.7.1.35 | ega:AL523_06385 or ega:AL523_09480 | -
O-Phospho-4-hydroxy-L-threonine phospho-lyase (adding water) | H2O + 4-(Phosphonooxy)-threonine → 4-Hydroxy-L-threonine + Phosphate | cytosol | 4.2.3.1 | ecas:ECBG_00706 | -
O-Phospho-4-hydroxy-L-threonine:2-oxoglutarate aminotransferase | 4-(Phosphonooxy)-threonine + 2-Oxoglutarate ⇌ 2-Oxo-3-hydroxy-4-phosphobutanoate + L-Glutamate | cytosol | 2.6.1.52 | ecas:ECBG_02540 | -
PYRIDOXINE-4-DEHYDROGENASE-RXN | NADP + Pyridoxol ⇌ NADPH + H+ + Pyridoxal | cytosol | 1.1.1.65 | ooe:OEOE_0510 or bur:Bcep18194_B1236 | -
Rxnbwi-11.D | Pyridoxal + ATP ⇌ Pyridoxal phosphate + ADP + H+ | cytosol | 2.7.1.35 | ega:AL523_06385 or ega:AL523_09480 | -

Subsystem: Vitamin B6 metabolism